Amino acid metabolism: Cysteine and Methionine metabolism in an organism or community that the file does not name
Subsystem of universal_model_io (krotlkpt/D_glgC_FBA), a genome-scale metabolic model of an organism or community that the file does not name. It holds 15 reactions.
The model file names no subsystems; reactions are grouped by the subsystem or pathway that their identifiers have in BiGG, VMH, KEGG or MetaCyc, so a group may be only a fragment of its pathway.

1. Cystathionine beta-lyase, EC 4.4.1.8
   L-Cystathionine + H2O -> L-Homocysteine + Ammonium + Pyruvate  (mitochondrion)

2. 3-mercaptopyruvate sulfurtransferase, EC 2.8.1.2
   Hydrogen cyanide + Mercaptopyruvate -> Pyruvate + Thiocyanate  (mitochondrion)

3. 4-Methylthio-2-oxobutanoate reductase
   2-keto-4-methylthiobutyrate + H+ + Nicotinamide adenine dinucleotide - reduced -> 2-hydroxy-4-methylthiobutyrate + Nicotinamide adenine dinucleotide  (cytosol)

4. Dimethylsulfonio-2-hydroxybutyrate S-methyltransferase
   S-Adenosyl-L-methionine + 2-hydroxy-4-methylthiobutyrate -> S-Adenosyl-L-homocysteine + 4-dimethylsulfonio-2-hydroxybutanoate  (cytosol)

5. Dimethylsulfoniopropinoate synthase
   4-dimethylsulfonio-2-hydroxybutanoate + H2O + 2 Nicotinamide adenine dinucleotide -> CO2 + 3-(dimethylsulfonio)propanoate + 2 H+ + 2 Nicotinamide adenine dinucleotide - reduced  (cytosol)

6. DNA (cytosine-5-)-methyltransferase, EC 2.1.1.37
   S-Adenosyl-L-methionine + DNA -> S-Adenosyl-L-homocysteine + DNA 5-methylcytosine + H+  (cytosol)

7. Ferredoxin-sulfite reductase
   6 Reduced ferredoxin + 7 H+ + Sulfite -> 6 Oxidized ferredoxin + 3 H2O + Hydrogen sulfide  (cytosol)

8. L-serine hydro-lyase (adding hydrogen sulfide, L-cysteine-forming)
   Hydrogen sulfide + H+ + L-Serine -> L-Cysteine + H2O  (cytosol)

9. O-aceytlhomoserine thiol lyase
   O Acetyl L homoserine C6H11NO4 + Hydrogen sulfide -> Acetate + L-Homocysteine  (cytosol)

10. Methylthioadenosine nucleosidase - adenosylhomocysteine nucleosidase, EC 3.2.2.16, 3.2.2.9
   5-Methylthioadenosine + H2O -> 5-Methylthio-D-ribose + Adenine  (mitochondrion)

11. Cysteine synthase, mitochondria, EC 2.5.1.47, 2.5.1.65
   O-Acetyl-L-serine + Hydrogen sulfide -> Acetate + L-Cysteine  (mitochondrion)

12. Homoserine acetyltransferase
   Acetyl-CoA + L-Homoserine -> O Acetyl L homoserine C6H11NO4 + Coenzyme A  (mitochondrion)

13. Aminocyclopropanecarboxylate synthase
   S-Adenosyl-L-methionine -> 1-Aminocyclopropane-1-carboxylate + 5-Methylthioadenosine + H+  (chloroplast)

14. Aminocyclopropanecarboxylate oxidase
   1-Aminocyclopropane-1-carboxylate + L-Ascorbate + O2 -> CO2 + Hydrogen cyanide + Dehydroascorbate + Ethylene + 2 H2O  (cytosol)

15. 3-mercaptopyruvate sulfurtransferase, EC 2.8.1.2
   Hydrogen cyanide + Mercaptopyruvate -> Pyruvate + Thiocyanate  (cytosol)